One subsystem of 1951596.0 (lanl/friendlyNets), a genome-scale metabolic model of Clostridiales bacterium UBA643: 3 reactions and 3 genes.
The model file names no subsystems; reactions are grouped by the subsystem or pathway that their identifiers have in BiGG, VMH, KEGG or MetaCyc, so a group may be only a fragment of its pathway.

reaction | equation | compartment | EC | gene rule | PMID
adenosine 3',5'-bisphosphate,sulfite:oxidized-thioredoxin oxidoreductase (3'-phosphoadenosine-5'-phosphosulfate -forming) | 3-phosphoadenylylsulfate + trdrd => Adenosine 3-5-bisphosphate + H+ + Sulfite + trdox | cytosol | 1.8.4.8 | NLM08980.1 or NLM08715.1 or NLM08443.1 | -
Sulfite:oxygen oxidoreductase | H2O + O2 + Sulfite => H2O2 + Sulfate + H+ | cytosol | 1.8.3.1 | - | -
hydrogen-sulfide:NADP+ oxidoreductase | 3 H2O + 3 NADP + H2S => 3 NADPH + 3 H+ + Sulfite | cytosol | 1.8.1.2, 1.8.2.2 | - | -

Genes: NLM08980.1, NLM08715.1, NLM08443.1

Subsystem: Sulfur metabolism